Path2Models BMID000000140943: Fructose and mannose metabolism
Organism: Mycoplasma arthritidis (strain 158L3-1)
1 reaction and 2 genes.
The model assigns no subsystems; reactions are grouped by the KEGG pathway of their KEGG reaction, so a group may be only a fragment of its pathway. Arrows are two-way because the pipeline did not curate directions.

reaction | equation | compartment | EC | gene rule | PMID
MNXR5115_i: D-glyceraldehyde-3-phosphate aldose-ketose-isomerase | glycerone phosphate <=> D-glyceraldehyde 3-phosphate | intracellular | 5.3.1.1 | MARTH_orf397 or MetaCyc_GHIZ_318_MONOMER | -

Genes: MARTH_orf397, MetaCyc_GHIZ_318_MONOMER